# Cardiolipin Biosynthesis CL(18:2(9Z,12Z)/16:1(9Z)/18:4(6Z,9Z,12Z,15Z)/20:3(11Z,14Z,17Z)) (SMP0657011)

Organism: Rattus norvegicus
Category: Metabolite Pathway / Metabolic

## Summary
Cardiolipin (CL) is an important component of the inner mitochondrial membrane where it constitutes about 20% of the total lipid composition. It is essential for the optimal function of numerous enzymes that are involved in mitochondrial energy metabolism (Wikipedia). Cardiolipin biosynthesis occurs mainly in the mitochondria, but there also exists an alternative synthesis route for CDP-diacylglycerol that takes place in the endoplasmic reticulum. This second route may supplement this pathway. All membrane-localized enzymes are coloured dark green in the image. First, dihydroxyacetone phosphate (or glycerone phosphate) from glycolysis is used by the cytosolic enzyme glycerol-3-phosphate dehydrogenase [NAD(+)] to synthesize sn-glycerol 3-phosphate. Second, the mitochondrial outer membrane enzyme glycerol-3-phosphate acyltransferase esterifies an acyl-group to the sn-1 position of sn-glycerol 3-phosphate to form 1-acyl-sn-glycerol 3-phosphate (lysophosphatidic acid or LPA). Third, the enzyme 1-acyl-sn-glycerol-3-phosphate acyltransferase converts LPA into phosphatidic acid (PA or 1,2-diacyl-sn-glycerol 3-phosphate) by esterifying an acyl-group to the sn-2 position of the glycerol backbone. PA is then transferred to the inner mitochondrial membrane to continue cardiolipin synthesis. Fourth, magnesium-dependent phosphatidate cytidylyltransferase catalyzes the conversion of PA into CDP-diacylglycerol. Fifth, CDP-diacylglycerol--glycerol-3-phosphate 3-phosphatidyltransferase synthesizes phosphatidylglycerophosphate (PGP). Sixth, phosphatidylglycerophosphatase and protein-tyrosine phosphatase dephosphorylates PGP to form phosphatidylglycerol (PG). Last, cardiolipin synthase catalyzes the synthesis of cardiolipin by transferring a phosphatidyl group from a second CDP-diacylglycerol to PG. It requires a divalent metal cation cofactor.

## References
PMID 15057822, PMID 22673903, PMID 15489334, PMID 15632090